Cell Envelope Biosynthesis in an organism or community that the file does not name
Subsystem of SRR9222322.asm1 (Gibbons-Lab/2021_microbiome_course_data), a genome-scale metabolic model of an organism or community that the file does not name. It holds 30 reactions and 27 genes.
The model file names no subsystems; reactions are grouped by the subsystem or pathway that their identifiers have in BiGG, VMH, KEGG or MetaCyc, so a group may be only a fragment of its pathway.

- (R)-3-Hydroxyoctanoyl-[acyl-carrier protein] => H2O + Trans-Oct-2-enoyl-[acyl-carrier protein] in the cytosol. 3-hydroxyacyl-[acyl-carrier-protein] dehydratase (n-C8:0) (EC 2.3.1.-, 2.3.1.85, 2.3.1.86, 4.2.1.58, 4.2.1.59, 4.2.1.61), encoded by k141_73_13 or k141_98_21.
- H+ + NADH + Trans-Oct-2-enoyl-[acyl-carrier protein] => NAD+ + Octanoyl-ACP (n-C8:0ACP) in the cytosol. Enoyl-[acyl-carrier-protein] reductase (NADH) (n-C8:0) (EC 2.3.1.-), encoded by k141_98_25.
- H2O + Octanoyl-ACP (n-C8:0ACP) => Acyl carrier protein + H+ + Octanoate (n-C8:0) in the cytosol. Fatty-acyl-ACP hydrolase (EC 3.1.2.21), no gene assigned.
- Acyl carrier protein + ATP + Tetradecenoate (n-C14:1) => AMP + Diphosphate + Cis-tetradec-7-enoyl-[acyl-carrier protein] (n-C14:1) in the cytosol. Acyl-[acyl-carrier-protein] synthetase  (n-C14:1) (EC 6.2.1.20), encoded by k141_27_118 or k141_98_26.
- Acyl carrier protein + ATP + Hexadecenoate (n-C16:1) => AMP + Cis-hexadec-9-enoyl-[acyl-carrier protein] (n-C16:1) + Diphosphate in the cytosol. Acyl-[acyl-carrier-protein] synthetase  (n-C16:1), encoded by k141_27_118 or k141_98_26.
- Acyl carrier protein + ATP + Dodecanoate (n-C12:0) => AMP + Dodecanoyl-ACP (n-C12:0ACP) + Diphosphate in the cytosol. Acyl-[acyl-carrier-protein] synthetase  (n-C12:0) (EC 6.2.1.), encoded by k141_27_118 or k141_98_26.
- Acyl carrier protein + ATP + Octanoate (n-C8:0) => AMP + Octanoyl-ACP (n-C8:0ACP) + Diphosphate in the cytosol. Acyl-[acyl-carrier-protein] synthetase  (n-C8:0) (EC 6.2.1.), encoded by k141_27_118 or k141_98_26.
- 2 D-Alanine + ATP <=> ADP + D-Alanyl-D-alanine + H+ + Phosphate in the cytosol. D-alanine-D-alanine ligase (reversible) (EC 6.3.2.4), encoded by k141_17_17.
- D-Alanyl-D-alanine + ATP + UDP-N-acetylmuramoyl-L-alanyl-D-gamma-glutamyl-meso-2,6-diaminopimelate => ADP + H+ + Phosphate + UDP-N-acetylmuramoyl-L-alanyl-D-glutamyl-meso-2,6-diaminopimeloyl-D-alanyl-D-alanine in the cytosol. UDP-N-acetylmuramoyl-L-alanyl-D-glutamyl-meso-2,6-diaminopimeloyl-D-alanyl-D-alanine synthetase (EC 6.3.2.10), encoded by k141_17_18.
- Undecaprenyl phosphate + UDP-N-acetylmuramoyl-L-alanyl-D-glutamyl-meso-2,6-diaminopimeloyl-D-alanyl-D-alanine => Undecaprenyl-diphospho-N-acetylmuramoyl-L-alanyl-D-glutamyl-meso-2,6-diaminopimeloyl-D-alanyl-D-alanine + UMP in the cytosol. Phospho-N-acetylmuramoyl-pentapeptide-transferase (meso-2,6-diaminopimelate) (EC 2.7.8.13), encoded by k141_100_31.
- UDP-N-acetyl-D-glucosamine + Undecaprenyl-diphospho-N-acetylmuramoyl-L-alanyl-D-glutamyl-meso-2,6-diaminopimeloyl-D-alanyl-D-alanine => H+ + Undecaprenyl-diphospho-N-acetylmuramoyl-(N-acetylglucosamine)-L-ala-D-glu-meso-2,6-diaminopimeloyl-D-ala-D-ala + UDP in the cytosol. UDP-N-acetylglucosamine-N-acetylmuramyl-(pentapeptide)pyrophosphoryl-undecaprenol N-acetylglucosamine transferase (EC 2.4.1.227), encoded by k141_17_27 or k141_54_139.
- ATP [cytosol] + CoA [cytosol] + H+ [periplasm] + Tetradecenoate (n-C14:1) [periplasm] => AMP [cytosol] + H+ [cytosol] + Diphosphate [cytosol] + Tetradecenoyl-CoA (n-C14:1CoA) [cytosol]. Fatty-acid-CoA ligase (tetradecenoate transport via vectoral Co-A coupling), no gene assigned.
- ATP [cytosol] + CoA [cytosol] + H+ [periplasm] + Hexadecenoate (n-C16:1) [periplasm] => AMP [cytosol] + H+ [cytosol] + Hexadecenoyl-CoA (n-C16:1CoA) [cytosol] + Diphosphate [cytosol]. Fatty-acid-CoA ligase (hexadecenoate transport via vectoral Co-A coupling), no gene assigned.
- H2O + Hexadecenoyl-CoA (n-C16:1CoA) => CoA + H+ + Hexadecenoate (n-C16:1) in the cytosol. Fatty-acid-CoA thioesterase (hexadecenoate), no gene assigned.
- Acetyl-CoA + D-Glucosamine 1-phosphate => N-Acetyl-D-glucosamine 1-phosphate + CoA + H+ in the cytosol. Glucosamine-1-phosphate N-acetyltransferase (EC 2.3.1.157, 2.3.1.4), encoded by k141_83_71.
- N-Acetyl-D-glucosamine 1-phosphate + H+ + UTP => Diphosphate + UDP-N-acetyl-D-glucosamine in the cytosol. UDP-N-acetylglucosamine diphosphorylase (EC 2.7.7.23), encoded by k141_40_124 or k141_83_71.
- Phosphoenolpyruvate + UDP-N-acetyl-D-glucosamine => Phosphate + UDP-N-acetyl-3-O-(1-carboxyvinyl)-D-glucosamine in the cytosol. UDP-N-acetylglucosamine 1-carboxyvinyltransferase (EC 2.5.1.7), encoded by k141_83_65.
- H+ + NADPH + UDP-N-acetyl-3-O-(1-carboxyvinyl)-D-glucosamine => NADP+ + UDP-N-acetylmuramate in the cytosol. UDP-N-acetylenolpyruvoylglucosamine reductase (EC 1.3.1.98), encoded by k141_31_11.
- L-Alanine + ATP + UDP-N-acetylmuramate => ADP + H+ + Phosphate + UDP-N-acetylmuramoyl-L-alanine in the cytosol. UDP-N-acetylmuramoyl-L-alanine synthetase (EC 6.3.2.8), encoded by k141_83_75.
- ATP + D-Glutamate + UDP-N-acetylmuramoyl-L-alanine => ADP + H+ + Phosphate + UDP-N-acetylmuramoyl-L-alanyl-D-glutamate in the cytosol. UDP-N-acetylmuramoyl-L-alanyl-D-glutamate synthetase (EC 6.3.2.9), encoded by k141_100_32.
- Meso-2,6-Diaminoheptanedioate + ATP + UDP-N-acetylmuramoyl-L-alanyl-D-glutamate => ADP + H+ + Phosphate + UDP-N-acetylmuramoyl-L-alanyl-D-gamma-glutamyl-meso-2,6-diaminopimelate in the cytosol. UDP-N-acetylmuramoyl-L-alanyl-D-glutamyl-meso-2,6-diaminopimelate synthetase (EC 6.3.2.13), encoded by k141_118_15 or k141_44_25.
- D-Glucose 1-phosphate + H+ + UTP => Diphosphate + UDPglucose in the cytosol. UTP-glucose-1-phosphate uridylyltransferase (irreversible) (EC 2.7.7.64, 2.7.7.9), encoded by k141_39_71 or k141_40_124 or k141_83_71.
- D-Fructose 6-phosphate + L-Glutamine => D-Glucosamine 6-phosphate + L-Glutamate in the cytosol. Glutamine-fructose-6-phosphate transaminase (EC 2.6.1.16), encoded by k141_71_19.
- D-Glucosamine 1-phosphate <=> D-Glucosamine 6-phosphate in the cytosol. Phosphoglucosamine mutase (EC 5.4.2.10), encoded by k141_39_66 or k141_71_34.
- H2O + 1D-myo-Inositol 1-phosphate => Myo-Inositol + Phosphate in the cytosol. Myo-inositol 1-phosphatase (EC 3.1.3.25), encoded by k141_6_3.
- H2O + Undecaprenyl diphosphate => H+ + Phosphate + Undecaprenyl phosphate in the cytosol. Undecaprenyl-diphosphatase, encoded by k141_52_56 or k141_57_111 or k141_57_181.
- H2O + Undecaprenyl diphosphate => H+ + Phosphate + Undecaprenyl phosphate in the extracellular space. Undecaprenyl-diphosphatase (periplasm), encoded by k141_57_111 or k141_57_181.
- GDP-D-mannose + H2O => GDP + H+ + D-Mannose in the cytosol. GDP-mannose mannosyl hydrolase, no gene assigned.
- GDP-D-mannose + H2O => GMP + 2 H+ + D-Mannose 1-phosphate in the cytosol. GDP-mannose phyrophosphatase (EC 3.6.1.-, 3.6.1.21), no gene assigned.
- GDP + H+ + D-Mannose 1-phosphate => GDP-D-mannose + Phosphate in the cytosol. Mannose-1-phosphate guanylyltransferase (GDP) (EC 2.7.7.22), encoded by k141_18_47 or k141_39_71.

Genes: k141_73_13, k141_98_21, k141_27_118, k141_98_26, k141_17_17, k141_98_25, k141_83_71, k141_39_71, k141_40_124, k141_71_19, k141_18_47, k141_6_3, k141_100_31, k141_39_66, k141_71_34, k141_118_15, k141_44_25, k141_83_65, k141_17_27, k141_54_139, k141_100_32, k141_83_75, k141_31_11, k141_52_56, k141_57_111, k141_57_181, k141_17_18